# Cardiolipin Biosynthesis CL(10:0/18:0/19:0/22:0) (SMP0178626, PW180318)

Organism: Homo sapiens
Category: Metabolic

## Summary
Cardiolipin (CL) is an important component of the inner mitochondrial membrane where it constitutes about 20% of the total lipid composition. It is essential for the optimal function of numerous enzymes that are involved in mitochondrial energy metabolism (Wikipedia). Cardiolipin biosynthesis occurs mainly in the mitochondria, but there also exists an alternative synthesis route for CDP-diacylglycerol that takes place in the endoplasmic reticulum. This second route may supplement this pathway. All membrane-localized enzymes are coloured dark green in the image. First, dihydroxyacetone phosphate (or glycerone phosphate) from glycolysis is used by the cytosolic enzyme glycerol-3-phosphate dehydrogenase [NAD(+)] to synthesize sn-glycerol 3-phosphate. Second, the mitochondrial outer membrane enzyme glycerol-3-phosphate acyltransferase esterifies an acyl-group to the sn-1 position of sn-glycerol 3-phosphate to form 1-acyl-sn-glycerol 3-phosphate (lysophosphatidic acid or LPA). Third, the enzyme 1-acyl-sn-glycerol-3-phosphate acyltransferase converts LPA into phosphatidic acid (PA or 1,2-diacyl-sn-glycerol 3-phosphate) by esterifying an acyl-group to the sn-2 position of the glycerol backbone. PA is then transferred to the inner mitochondrial membrane to continue cardiolipin synthesis. Fourth, magnesium-dependent phosphatidate cytidylyltransferase catalyzes the conversion of PA into CDP-diacylglycerol. Fifth, CDP-diacylglycerol--glycerol-3-phosphate 3-phosphatidyltransferase synthesizes phosphatidylglycerophosphate (PGP). Sixth, phosphatidylglycerophosphatase and protein-tyrosine phosphatase dephosphorylates PGP to form phosphatidylglycerol (PG). Last, cardiolipin synthase catalyzes the synthesis of cardiolipin by transferring a phosphatidyl group from a second CDP-diacylglycerol to PG. It requires a divalent metal cation cofactor.

## References
PMID 16678169, PMID 21173190, PMID 22409430, PMID 18238778, PMID 24549054, PMID 7772607, PMID 14702039, PMID 17974005